Pathway: Biosynthesis of secondary metabolites - Bacillus anthracis A16 (part 3 of 3)
KEGG pathway bant01110
Organism: Bacillus anthracis A16 (Prokaryotes > Bacteria > Bacilli > Bacillus)
Genes are placed on KEGG's reference pathway by orthology. The organism may not use every step.
Only part of this genome's gene assignments is listed here.

## Further reactions
  Phosphatidate <=> 1-Acyl-sn-glycerol 3-phosphate. Phosphatidate + CoA <=> 1-Acyl-sn-glycerol 3-phosphate + Acyl-CoA (R02241, EC 2.3.1.51). Catalysed by 1-acyl-sn-glycerol-3-phosphate acyltransferase: A16_02310, A16_22760.
  Phosphatidylcholine <=> 1,2-Diacyl-sn-glycerol. Phosphatidylcholine + H2O <=> 1,2-Diacyl-sn-glycerol + Choline phosphate (R01312, EC 3.1.4.3). Catalysed by phospholipase C: A16_07400.
  1,2-Diacyl-sn-glycerol <=> Phosphatidate. ATP + 1,2-Diacyl-sn-glycerol <=> ADP + Phosphatidate (R02240, EC 2.7.1.107). Catalysed by diacylglycerol kinase (ATP): A16_03600.
  Phosphatidylethanolamine <=> 1,2-Diacyl-sn-glycerol. Phosphatidylethanolamine + H2O <=> 1,2-Diacyl-sn-glycerol + Ethanolamine phosphate (R02052, EC 3.1.4.3). Catalysed by phospholipase C: A16_07400.
  ADP <=> ATP. ATP + NDP <=> ADP + Nucleoside triphosphate (R00331, EC 2.7.4.6). Catalysed by nucleoside-diphosphate kinase: A16_15800.
  L-Ornithine <=> L-Glutamate 5-semialdehyde. L-Ornithine + 2-Oxoglutarate <=> L-Glutamate 5-semialdehyde + L-Glutamate (R00667, EC 2.6.1.13). Catalysed by ornithine--oxo-acid transaminase: A16_12090.
  L-Glutamate 5-semialdehyde <=> L-Glutamyl 5-phosphate. L-Glutamate 5-semialdehyde + Orthophosphate + NADP+ <=> L-Glutamyl 5-phosphate + NADPH + H+ (R03313, EC 1.2.1.41). Catalysed by glutamate-5-semialdehyde dehydrogenase: A16_30190.
  N-Acetyl-L-glutamate 5-semialdehyde <=> N-Acetyl-L-glutamate 5-phosphate. N-Acetyl-L-glutamate 5-semialdehyde + Orthophosphate + NADP+ <=> N-Acetyl-L-glutamate 5-phosphate + NADPH + H+ (R03443, EC 1.2.1.38). Catalysed by N-acetyl-gamma-glutamyl-phosphate reductase: A16_43540.
  S-Adenosylmethioninamine + Putrescine <=> Spermidine. S-Adenosylmethioninamine + Putrescine <=> 5'-Methylthioadenosine + Spermidine (R01920, EC 2.5.1.16). Catalysed by spermidine synthase: speE (A16_54580), A16_56290.
  sn-Glycerol 3-phosphate <=> Glycerone phosphate. sn-Glycerol 3-phosphate + NAD+ <=> Glycerone phosphate + NADH + H+ (R00842, EC 1.1.1.94). Catalysed by glycerol-3-phosphate dehydrogenase (NAD(P)+): A16_15700.
  sn-Glycerol 3-phosphate <=> Glycerone phosphate. sn-Glycerol 3-phosphate + NADP+ <=> Glycerone phosphate + NADPH + H+ (R00844, EC 1.1.1.94). Catalysed by glycerol-3-phosphate dehydrogenase (NAD(P)+): A16_15700.
  sn-Glycerol 3-phosphate <=> Glycerone phosphate. sn-Glycerol 3-phosphate + FAD <=> Glycerone phosphate + FADH2 (R00848, EC 1.1.5.3). Catalysed by glycerol-3-phosphate dehydrogenase: A16_10950.
  sn-Glycerol 3-phosphate <=> 1-Acyl-sn-glycerol 3-phosphate. Acyl phosphate + sn-Glycerol 3-phosphate <=> 1-Acyl-sn-glycerol 3-phosphate + Orthophosphate (R12241, EC 2.3.1.275). Catalysed by acyl phosphate:glycerol-3-phosphate acyltransferase: A16_33890, A16_36710.
  D-Ribulose 5-phosphate <=> D-Xylulose 5-phosphate (R01529, EC 5.1.3.1). Catalysed by ribulose-phosphate 3-epimerase: A16_40050.
  2-Polyprenyl-6-methoxy-1,4-benzoquinone <=> 2-Polyprenyl-3-methyl-6-methoxy-1,4-benzoquinone. 2-Polyprenyl-6-methoxy-1,4-benzoquinone + S-Adenosyl-L-methionine <=> 2-Polyprenyl-3-methyl-6-methoxy-1,4-benzoquinone + S-Adenosyl-L-homocysteine (R08774). Catalysed by demethylmenaquinone methyltransferase / 2-methoxy-6-polyprenyl-1,4-benzoquinol methylase: A16_15780.
  D-Fructose 6-phosphate <=> D-Fructose 1,6-bisphosphate. ATP + D-Fructose 6-phosphate <=> ADP + D-Fructose 1,6-bisphosphate (R00756, EC 2.7.1.11). Catalysed by 6-phosphofructokinase 1: A16_48370.
  D-Fructose 1,6-bisphosphate <=> Glycerone phosphate + D-Glyceraldehyde 3-phosphate (R01068, EC 4.1.2.13). Catalysed by fructose-bisphosphate aldolase, class II: A16_25460, A16_55890.
  D-Glyceraldehyde 3-phosphate <=> Glycerone phosphate (R01015, EC 5.3.1.1). Catalysed by triosephosphate isomerase (TIM): A16_53790.
  D-Glyceraldehyde 3-phosphate <=> 3-Phospho-D-glyceroyl phosphate. D-Glyceraldehyde 3-phosphate + Orthophosphate + NAD+ <=> 3-Phospho-D-glyceroyl phosphate + NADH + H+ (R01061, EC 1.2.1.12, 1.2.1.59). Catalysed by glyceraldehyde 3-phosphate dehydrogenase (phosphorylating): A16_53810; glyceraldehyde-3-phosphate dehydrogenase (NAD(P)+) (phosphorylating): A16_48180.
  D-Glyceraldehyde 3-phosphate <=> 3-Phospho-D-glyceroyl phosphate. D-Glyceraldehyde 3-phosphate + Orthophosphate + NADP+ <=> 3-Phospho-D-glyceroyl phosphate + NADPH + H+ (R01063, EC 1.2.1.59). Catalysed by glyceraldehyde-3-phosphate dehydrogenase (NAD(P)+) (phosphorylating): A16_48180.
  D-Glyceraldehyde 3-phosphate + D-Fructose 6-phosphate <=> D-Erythrose 4-phosphate + D-Xylulose 5-phosphate. D-Fructose 6-phosphate + D-Glyceraldehyde 3-phosphate <=> D-Erythrose 4-phosphate + D-Xylulose 5-phosphate (R01067, EC 2.2.1.1). Catalysed by transketolase: A16_34460, A16_37490.
  D-Glyceraldehyde 3-phosphate + Sedoheptulose 7-phosphate <=> D-Xylulose 5-phosphate + D-Ribose 5-phosphate. Sedoheptulose 7-phosphate + D-Glyceraldehyde 3-phosphate <=> D-Ribose 5-phosphate + D-Xylulose 5-phosphate (R01641, EC 2.2.1.1). Catalysed by transketolase: A16_34460, A16_37490.
  D-Ribose 5-phosphate <=> 5-Phospho-alpha-D-ribose 1-diphosphate. ATP + D-Ribose 5-phosphate <=> AMP + 5-Phospho-alpha-D-ribose 1-diphosphate (R01049, EC 2.7.6.1). Catalysed by ribose-phosphate pyrophosphokinase: A16_00550.
  D-Ribose 5-phosphate <=> D-Ribulose 5-phosphate (R01056, EC 5.3.1.6). Catalysed by ribose 5-phosphate isomerase A: A16_28250; ribose 5-phosphate isomerase B: A16_55720.
  D-Glyceraldehyde 3-phosphate + Sedoheptulose 7-phosphate <=> D-Erythrose 4-phosphate + D-Fructose 6-phosphate. Sedoheptulose 7-phosphate + D-Glyceraldehyde 3-phosphate <=> D-Erythrose 4-phosphate + D-Fructose 6-phosphate (R08575, EC 2.2.1.2). Catalysed by transaldolase: A16_07340, A16_34440.
  D-Fructose 6-phosphate <=> D-Fructose 1,6-bisphosphate. D-Fructose 1,6-bisphosphate + H2O <=> D-Fructose 6-phosphate + Orthophosphate (R00762, EC 3.1.3.11). Catalysed by fructose-1,6-bisphosphatase II: A16_52140, A16_55870.
  2-Oxoadipate <=> Glutaryl-CoA. 2-Oxoadipate + CoA + NAD+ <=> Glutaryl-CoA + CO2 + NADH + H+ (R01933, EC 1.2.1.-). Catalysed by dihydrolipoyl dehydrogenase: A16_28080, A16_41830, A16_43820; 2-oxoglutarate dehydrogenase E2 component (dihydrolipoamide succinyltransferase): A16_13180.
  Indole <=> L-Tryptophan. L-Serine + Indole <=> L-Tryptophan + H2O (R00674, EC 4.2.1.20). Catalysed by tryptophan synthase alpha chain: A16_13050; tryptophan synthase beta chain: A16_13040.
  S-Adenosyl-L-methionine <=> S-Adenosylmethioninamine. S-Adenosyl-L-methionine + H+ <=> S-Adenosylmethioninamine + CO2 (R00178, EC 4.1.1.50). Catalysed by S-adenosylmethionine decarboxylase: A16_48160, A16_54590.
  2,3,4,5-Tetrahydrodipicolinate <=> N-Acetyl-L-2-amino-6-oxopimelate. 2,3,4,5-Tetrahydrodipicolinate + Acetyl-CoA + H2O <=> N-Acetyl-L-2-amino-6-oxopimelate + CoA (R04364, EC 2.3.1.89). Catalysed by tetrahydrodipicolinate N-acetyltransferase: A16_41960.
  L-Arginine <=> Urea + L-Ornithine. L-Arginine + H2O <=> L-Ornithine + Urea (R00551, EC 3.5.3.1). Catalysed by arginase: A16_01770.
  L-Arginine <=> Agmatine. L-Arginine <=> Agmatine + CO2 (R00566, EC 4.1.1.19). Catalysed by arginine decarboxylase: A16_41760.
  Agmatine <=> Putrescine. Agmatine + H2O <=> Putrescine + Urea (R01157, EC 3.5.3.11). Catalysed by agmatinase: A16_56280.
  Prephenate <=> 3-(4-Hydroxyphenyl)pyruvate. Prephenate + NAD+ <=> 3-(4-Hydroxyphenyl)pyruvate + CO2 + NADH + H+ (R01728, EC 1.3.1.12). Catalysed by prephenate dehydrogenase: A16_29820.
  Isocitrate <=> Oxalosuccinate. Isocitrate + NADP+ <=> Oxalosuccinate + NADPH + H+ (R01899, EC 1.1.1.42). Catalysed by isocitrate dehydrogenase: A16_48300.
  Oxalosuccinate <=> 2-Oxoglutarate. Oxalosuccinate <=> 2-Oxoglutarate + CO2 (R00268, EC 1.1.1.42). Catalysed by isocitrate dehydrogenase: A16_48300.
  (S)-Malate <=> Oxaloacetate. (S)-Malate + Quinone <=> Oxaloacetate + Hydroquinone (R00361, EC 1.1.5.4). Catalysed by malate dehydrogenase (quinone): A16_29990.
  (S)-Malate <=> Fumarate. (S)-Malate <=> Fumarate + H2O (R01082, EC 4.2.1.2). Catalysed by fumarate hydratase, class I: A16_04660; fumarate hydratase, class II: A16_18080.
  D-Glucose 1-phosphate <=> alpha-D-Glucose 6-phosphate (R00959, EC 5.4.2.2). Catalysed by phosphoglucomutase: A16_51720.
  alpha-D-Glucose 6-phosphate <=> beta-D-Glucose 6-phosphate (R02739, EC 5.3.1.9). Catalysed by glucose-6-phosphate isomerase: A16_51490.
  beta-D-Glucose 6-phosphate <=> D-Glucono-1,5-lactone 6-phosphate. beta-D-Glucose 6-phosphate + NADP+ <=> D-Glucono-1,5-lactone 6-phosphate + NADPH + H+ (R02736, EC 1.1.1.363, 1.1.1.49). Catalysed by glucose-6-phosphate 1-dehydrogenase: A16_34470.
  D-Glucono-1,5-lactone 6-phosphate <=> 6-Phospho-D-gluconate. D-Glucono-1,5-lactone 6-phosphate + H2O <=> 6-Phospho-D-gluconate (R02035, EC 3.1.1.31). Catalysed by 6-phosphogluconolactonase: A16_34410.
  6-Phospho-D-gluconate <=> D-Ribulose 5-phosphate. 6-Phospho-D-gluconate + NADP+ <=> D-Ribulose 5-phosphate + CO2 + NADPH + H+ (R01528, EC 1.1.1.44). Catalysed by 6-phosphogluconate dehydrogenase: A16_01880, A16_34450.
  6-Phospho-D-gluconate <=> D-Ribulose 5-phosphate. 6-Phospho-D-gluconate + NAD+ <=> D-Ribulose 5-phosphate + CO2 + NADH + H+ (R10221, EC 1.1.1.343). Catalysed by 6-phosphogluconate dehydrogenase: A16_01880, A16_34450.
  beta-D-Glucose 6-phosphate <=> D-Glucono-1,5-lactone 6-phosphate. beta-D-Glucose 6-phosphate + NAD+ <=> D-Glucono-1,5-lactone 6-phosphate + NADH + H+ (R10907, EC 1.1.1.363). Catalysed by glucose-6-phosphate 1-dehydrogenase: A16_34470.
  alpha-D-Glucose 6-phosphate <=> beta-D-Fructose 6-phosphate (R02740, EC 5.3.1.9). Catalysed by glucose-6-phosphate isomerase: A16_51490.
  alpha-D-Glucose 6-phosphate <=> D-Fructose 6-phosphate (R13199, EC 5.3.1.9). Catalysed by glucose-6-phosphate isomerase: A16_51490.
  D-Glucose 1-phosphate <=> D-Glucose 6-phosphate (R08639, EC 5.4.2.2). Catalysed by phosphoglucomutase: A16_51720.
  D-Glucose 6-phosphate <=> D-Glucose. ATP + D-Glucose <=> ADP + D-Glucose 6-phosphate (R00299, EC 2.7.1.2). Catalysed by glucokinase: A16_44820.
  D-Gluconic acid <=> 6-Phospho-D-gluconate. ATP + D-Gluconic acid <=> ADP + 6-Phospho-D-gluconate (R01737, EC 2.7.1.12). Catalysed by gluconokinase: A16_34420.
  D-Glucose 6-phosphate <=> D-Fructose 6-phosphate (R00771, EC 5.3.1.9). Catalysed by glucose-6-phosphate isomerase: A16_51490.
  1D-myo-Inositol 3-phosphate <=> myo-Inositol. 1D-myo-Inositol 3-phosphate + H2O <=> myo-Inositol + Orthophosphate (R01187, EC 3.1.3.25). Catalysed by myo-inositol-1(or 4)-monophosphatase: A16_41720.
  myo-Inositol <=> 2,4,6/3,5-Pentahydroxycyclohexanone. myo-Inositol + NAD+ <=> 2,4,6/3,5-Pentahydroxycyclohexanone + NADH + H+ (R01183, EC 1.1.1.18). Catalysed by myo-inositol 2-dehydrogenase / D-chiro-inositol 1-dehydrogenase: A16_25390.
  Starch <=> D-Glucose 1-phosphate. Starch + Orthophosphate <=> Amylose + D-Glucose 1-phosphate (R02111, EC 2.4.1.1). Catalysed by glycogen phosphorylase: A16_51150; pullulanase: A16_49450.
  Starch <=> Maltose + Dextrin. Starch <=> Dextrin + Maltose (R02112, EC 3.2.1.1, 3.2.1.133). Catalysed by alpha-amylase: A16_35610; cyclomaltodextrinase / maltogenic alpha-amylase / neopullulanase: A16_42320.
  Maltodextrin <=> Maltose. Maltodextrin + H2O <=> Maltose (R11262, EC 3.2.1.1, 3.2.1.133). Catalysed by alpha-amylase: A16_35610; cyclomaltodextrinase / maltogenic alpha-amylase / neopullulanase: A16_42320.
  L-Homoserine <=> O-Succinyl-L-homoserine. Succinyl-CoA + L-Homoserine <=> CoA + O-Succinyl-L-homoserine (R01777, EC 2.3.1.46). Catalysed by homoserine O-acetyltransferase/O-succinyltransferase: A16_49770; homoserine O-succinyltransferase/O-acetyltransferase: A16_56670.
  O-Succinyl-L-homoserine <=> Succinate + L-Cystathionine. O-Succinyl-L-homoserine + L-Cysteine <=> L-Cystathionine + Succinate (R03260, EC 2.5.1.48). Catalysed by cystathionine gamma-synthase: A16_44750.
  Succinate <=> Succinyl-CoA. ATP + Succinate + CoA <=> ADP + Orthophosphate + Succinyl-CoA (R00405, EC 6.2.1.5). Catalysed by succinyl-CoA synthetase alpha subunit: A16_39790; succinyl-CoA synthetase beta subunit: A16_39800.
  Succinate <=> Fumarate. Quinone + Succinate <=> Hydroquinone + Fumarate (R02164, EC 1.3.5.1). Catalysed by succinate dehydrogenase flavoprotein subunit: A16_47460; succinate dehydrogenase iron-sulfur subunit: A16_47450; succinate dehydrogenase cytochrome b subunit: A16_47470.
  Succinate <=> Succinyl-CoA. Succinyl-CoA + Acetate <=> Acetyl-CoA + Succinate (R10343, EC 2.8.3.18). Catalysed by succinyl-CoA:acetate CoA-transferase: A16_19000.
  L-Threonine <=> 2-Oxobutanoate. L-Threonine <=> 2-Oxobutanoate + Ammonia (R00996, EC 4.3.1.19). Catalysed by threonine dehydratase: A16_25000.
  Penicillin <=> 6-Aminopenicillanate. Penicillin + H2O <=> Carboxylate + 6-Aminopenicillanate (R02170, EC 3.5.1.11). Catalysed by penicillin G amidase: A16_33460; penicillin V amidase: A16_39040.
  Penicillin <=> Penicilloic acid. Penicillin + H2O <=> Penicilloic acid (R06363, EC 3.5.2.6). Catalysed by beta-lactamase class A: A16_25350.
  Fe-coproporphyrin III <=> Coproporphyrin III. Fe-coproporphyrin III + 2 H+ <=> Coproporphyrin III + Fe2+ (R11329, EC 4.99.1.9). Catalysed by protoporphyrin/coproporphyrin ferrochelatase: A16_11340, A16_12130.
  Aminofructose 6-phosphate <=> Iminoerythrose 4-phosphate. Aminofructose 6-phosphate + D-Ribose 5-phosphate <=> Iminoerythrose 4-phosphate + Sedoheptulose 7-phosphate (R06590, EC 2.2.1.1). Catalysed by transketolase: A16_34460, A16_37490.
  AMP <=> ADP. ATP + AMP <=> 2 ADP (R00127, EC 2.7.4.3). Catalysed by adenylate kinase: A16_01420.
  IMP <=> 1-(5'-Phosphoribosyl)-5-formamido-4-imidazolecarboxamide. IMP + H2O <=> 1-(5'-Phosphoribosyl)-5-formamido-4-imidazolecarboxamide (R01127, EC 3.5.4.10). Catalysed by phosphoribosylaminoimidazolecarboxamide formyltransferase / IMP cyclohydrolase: A16_03360.
  IMP <=> Xanthosine 5'-phosphate. IMP + NAD+ + H2O <=> Xanthosine 5'-phosphate + NADH + H+ (R01130, EC 1.1.1.205). Catalysed by IMP dehydrogenase: A16_00110.
  Xanthosine 5'-phosphate <=> Xanthine. Xanthosine 5'-phosphate + Diphosphate <=> Xanthine + 5-Phospho-alpha-D-ribose 1-diphosphate (R02142, EC 2.4.2.22, 2.4.2.8). Catalysed by hypoxanthine phosphoribosyltransferase: A16_00710; xanthine phosphoribosyltransferase: A16_16330.
  Xanthosine 5'-phosphate <=> Xanthosine. Xanthosine 5'-phosphate + H2O <=> Xanthosine + Orthophosphate (R02719, EC 3.1.3.5). Catalysed by 5'-nucleotidase: A16_43210, A16_59565; 5'-nucleotidase / UDP-sugar diphosphatase: A16_31900.
  Xanthosine <=> Xanthine. Xanthosine + Orthophosphate <=> Xanthine + alpha-D-Ribose 1-phosphate (R02297, EC 2.4.2.1). Catalysed by purine-nucleoside phosphorylase: A16_43070; purine-nucleoside phosphorylase: A16_15270.
  L-Asparagine <=> L-Aspartate. ATP + L-Aspartate + Ammonia <=> AMP + Diphosphate + L-Asparagine (R00483, EC 6.3.1.1). Catalysed by aspartate--ammonia ligase: A16_18460.
  Sulfate <=> Adenylyl sulfate. ATP + Sulfate <=> Diphosphate + Adenylyl sulfate (R00529, EC 2.7.7.4). Catalysed by sulfate adenylyltransferase: A16_14880.
  L-Asparagine <=> L-Aspartate. ATP + L-Aspartate + L-Glutamine + H2O <=> AMP + Diphosphate + L-Asparagine + L-Glutamate (R00578, EC 6.3.5.4). Catalysed by asparagine synthase (glutamine-hydrolysing): A16_12120.
  N-Acetylornithine <=> L-Ornithine. N-Acetylornithine + H2O <=> Acetate + L-Ornithine (R00669, EC 3.5.1.16). Catalysed by acetylornithine deacetylase: A16_23350.
  (S)-Lactate <=> Pyruvate. (S)-Lactate + NAD+ <=> Pyruvate + NADH + H+ (R00703, EC 1.1.1.27). Catalysed by L-lactate dehydrogenase: A16_19610, A16_51200, A16_52560.
  Ethanol <=> Acetaldehyde. Ethanol + NAD+ <=> Acetaldehyde + NADH + H+ (R00754, EC 1.1.1.1). Catalysed by alcohol dehydrogenase: A16_22550, A16_26220; S-(hydroxymethyl)glutathione dehydrogenase / alcohol dehydrogenase: A16_31580; acetaldehyde dehydrogenase / alcohol dehydrogenase: A16_45970; alcohol dehydrogenase, propanol-preferring: A16_23040.
  5-Phosphoribosylamine <=> 5-Phospho-alpha-D-ribose 1-diphosphate. 5-Phosphoribosylamine + Diphosphate + L-Glutamate <=> L-Glutamine + 5-Phospho-alpha-D-ribose 1-diphosphate + H2O (R01072, EC 2.4.2.14). Catalysed by amidophosphoribosyltransferase: A16_03330.
  L-Leucine <=> 4-Methyl-2-oxopentanoate. L-Leucine + H2O + NAD+ <=> 4-Methyl-2-oxopentanoate + Ammonia + NADH + H+ (R01088, EC 1.4.1.9). Catalysed by leucine dehydrogenase: A16_43840.
  L-Leucine <=> 4-Methyl-2-oxopentanoate. L-Leucine + 2-Oxoglutarate <=> 4-Methyl-2-oxopentanoate + L-Glutamate (R01090, EC 2.6.1.42). Catalysed by branched-chain amino acid aminotransferase: A16_14610, A16_18870.
  Butanoyl-CoA <=> Crotonoyl-CoA. Butanoyl-CoA + FAD <=> FADH2 + Crotonoyl-CoA (R01175, EC 1.3.8.1). Catalysed by butyryl-CoA dehydrogenase: A16_55950.
  beta-D-Glucose <=> beta-D-Glucose 6-phosphate. ATP + beta-D-Glucose <=> ADP + beta-D-Glucose 6-phosphate (R01600, EC 2.7.1.2). Catalysed by glucokinase: A16_44820.
  Apo-[acyl-carrier protein] <=> Acyl-carrier protein. CoA + Apo-[acyl-carrier protein] <=> Adenosine 3',5'-bisphosphate + Acyl-carrier protein (R01625, EC 2.7.8.7). Catalysed by holo-[acyl-carrier protein] synthase: A16_02670.
  alpha-D-Glucose <=> alpha-D-Glucose 6-phosphate. ATP + alpha-D-Glucose <=> ADP + alpha-D-Glucose 6-phosphate (R01786, EC 2.7.1.2). Catalysed by glucokinase: A16_44820.
  N-Acetylornithine <=> N-Acetyl-L-glutamate 5-semialdehyde. N-Acetylornithine + 2-Oxoglutarate <=> N-Acetyl-L-glutamate 5-semialdehyde + L-Glutamate (R02283, EC 2.6.1.11). Catalysed by acetylornithine/N-succinyldiaminopimelate aminotransferase: A16_30550, A16_43510.
  N6-Acetyl-LL-2,6-diaminoheptanedioate <=> LL-2,6-Diaminoheptanedioate. N6-Acetyl-LL-2,6-diaminoheptanedioate + H2O <=> Acetate + LL-2,6-Diaminoheptanedioate (R02733, EC 3.5.1.47). Catalysed by N-acetyldiaminopimelate deacetylase: A16_41950.
  (R,R)-Butane-2,3-diol <=> (R)-Acetoin. (R,R)-Butane-2,3-diol + NAD+ <=> (R)-Acetoin + NADH + H+ (R02946, EC 1.1.1.4). Catalysed by (R,R)-butanediol dehydrogenase / meso-butanediol dehydrogenase / diacetyl reductase: A16_07380.
  (S)-3-Hydroxybutanoyl-CoA <=> Crotonoyl-CoA. (S)-3-Hydroxybutanoyl-CoA <=> Crotonoyl-CoA + H2O (R03026, EC 4.2.1.150). Catalysed by short-chain-enoyl-CoA hydratase: A16_25830, A16_35900.
  (S)-2-Methylbutanoyl-CoA <=> 2-Methylbut-2-enoyl-CoA. (S)-2-Methylbutanoyl-CoA + Acceptor <=> 2-Methylbut-2-enoyl-CoA + Reduced acceptor (R03172, EC 1.3.8.1). Catalysed by butyryl-CoA dehydrogenase: A16_55950.
  Links (S)-2-Methylbutanoyl-CoA and CoA. (S)-2-Methylbutanoyl-CoA + Enzyme N6-(dihydrolipoyl)lysine <=> CoA + [Dihydrolipoyllysine-residue (2-methylpropanoyl)transferase] S-(2-methylbutanoyl)dihydrolipoyllysine (R03174, EC 2.3.1.168). Catalysed by 2-oxoisovalerate dehydrogenase E2 component (dihydrolipoyl transacylase): A16_43790.
  5-Phosphoribosylamine <=> 5'-Phosphoribosylglycinamide. ATP + 5-Phosphoribosylamine + Glycine <=> ADP + Orthophosphate + 5'-Phosphoribosylglycinamide (R04144, EC 6.3.4.13). Catalysed by phosphoribosylamine---glycine ligase: A16_03370.
  5'-Phosphoribosylglycinamide <=> 5'-Phosphoribosyl-N-formylglycinamide. 10-Formyltetrahydrofolate + 5'-Phosphoribosylglycinamide <=> Tetrahydrofolate + 5'-Phosphoribosyl-N-formylglycinamide (R04325, EC 2.1.2.2). Catalysed by phosphoribosylglycinamide formyltransferase 1: A16_03350.
  5'-Phosphoribosyl-N-formylglycinamide <=> 2-(Formamido)-N1-(5'-phosphoribosyl)acetamidine. ATP + 5'-Phosphoribosyl-N-formylglycinamide + L-Glutamine + H2O <=> ADP + Orthophosphate + 2-(Formamido)-N1-(5'-phosphoribosyl)acetamidine + L-Glutamate (R04463, EC 6.3.5.3). Catalysed by phosphoribosylformylglycinamidine synthase subunit PurS: A16_03300; phosphoribosylformylglycinamidine synthase subunit PurQ / glutaminase: A16_03310; phosphoribosylformylglycinamidine synthase subunit PurL: A16_03320.
  2-(Formamido)-N1-(5'-phosphoribosyl)acetamidine <=> Aminoimidazole ribotide. ATP + 2-(Formamido)-N1-(5'-phosphoribosyl)acetamidine <=> ADP + Orthophosphate + Aminoimidazole ribotide (R04208, EC 6.3.3.1). Catalysed by phosphoribosylformylglycinamidine cyclo-ligase: A16_03340.
  Aminoimidazole ribotide <=> 5-Carboxyamino-1-(5-phospho-D-ribosyl)imidazole. ATP + Aminoimidazole ribotide + HCO3- <=> ADP + Orthophosphate + 5-Carboxyamino-1-(5-phospho-D-ribosyl)imidazole (R07404, EC 6.3.4.18). Catalysed by 5-(carboxyamino)imidazole ribonucleotide synthase: A16_03270.
  5-Carboxyamino-1-(5-phospho-D-ribosyl)imidazole <=> 1-(5-Phospho-D-ribosyl)-5-amino-4-imidazolecarboxylate (R07405, EC 5.4.99.18). Catalysed by 5-(carboxyamino)imidazole ribonucleotide mutase: A16_03260.
  1-(5-Phospho-D-ribosyl)-5-amino-4-imidazolecarboxylate <=> 1-(5'-Phosphoribosyl)-5-amino-4-(N-succinocarboxamide)-imidazole. ATP + 1-(5-Phospho-D-ribosyl)-5-amino-4-imidazolecarboxylate + L-Aspartate <=> ADP + Orthophosphate + 1-(5'-Phosphoribosyl)-5-amino-4-(N-succinocarboxamide)-imidazole (R04591, EC 6.3.2.6). Catalysed by phosphoribosylaminoimidazole-succinocarboxamide synthase: A16_03290.
  1-(5'-Phosphoribosyl)-5-amino-4-(N-succinocarboxamide)-imidazole <=> 1-(5'-Phosphoribosyl)-5-amino-4-imidazolecarboxamide. 1-(5'-Phosphoribosyl)-5-amino-4-(N-succinocarboxamide)-imidazole <=> Fumarate + 1-(5'-Phosphoribosyl)-5-amino-4-imidazolecarboxamide (R04559, EC 4.3.2.2). Catalysed by adenylosuccinate lyase: A16_03280.
  1-(5'-Phosphoribosyl)-5-amino-4-imidazolecarboxamide <=> 1-(5'-Phosphoribosyl)-5-formamido-4-imidazolecarboxamide. 10-Formyltetrahydrofolate + 1-(5'-Phosphoribosyl)-5-amino-4-imidazolecarboxamide <=> Tetrahydrofolate + 1-(5'-Phosphoribosyl)-5-formamido-4-imidazolecarboxamide (R04560, EC 2.1.2.3). Catalysed by phosphoribosylaminoimidazolecarboxamide formyltransferase / IMP cyclohydrolase: A16_03360.
  N6-Acetyl-LL-2,6-diaminoheptanedioate <=> N-Acetyl-L-2-amino-6-oxopimelate. N6-Acetyl-LL-2,6-diaminoheptanedioate + 2-Oxoglutarate <=> N-Acetyl-L-2-amino-6-oxopimelate + L-Glutamate (R04467, EC 2.6.1.-). Catalysed by aminotransferase: A16_42260.
  2-Octaprenyl-6-methoxy-1,4-benzoquinone <=> 2-Octaprenyl-3-methyl-6-methoxy-1,4-benzoquinone. 2-Octaprenyl-6-methoxy-1,4-benzoquinone + S-Adenosyl-L-methionine <=> 2-Octaprenyl-3-methyl-6-methoxy-1,4-benzoquinone + S-Adenosyl-L-homocysteine (R04990). Catalysed by demethylmenaquinone methyltransferase / 2-methoxy-6-polyprenyl-1,4-benzoquinol methylase: A16_15780.
  meso-2,3-Butanediol <=> (S)-Acetoin. meso-2,3-Butanediol + NAD+ <=> (S)-Acetoin + NADH + H+ (R10504, EC 1.1.1.-). Catalysed by (R,R)-butanediol dehydrogenase / meso-butanediol dehydrogenase / diacetyl reductase: A16_07380.
  UDP-glucose <=> D-Glucose 1-phosphate. UTP + D-Glucose 1-phosphate <=> Diphosphate + UDP-glucose (R00289, EC 2.7.7.9). Catalysed by UTP--glucose-1-phosphate uridylyltransferase: A16_51710, A16_60220.
  D-Fructose <=> D-Fructose 6-phosphate. ATP + D-Fructose <=> ADP + D-Fructose 6-phosphate (R00760, EC 2.7.1.4). Catalysed by fructokinase: A16_08360.
  Sucrose <=> D-Fructose. Sucrose + H2O <=> D-Fructose + D-Glucose (R00801, EC 3.2.1.20, 3.2.1.26). Catalysed by alpha-glucosidase: A16_04120; beta-fructofuranosidase: A16_08370.
  (S)-3-Methyl-2-oxopentanoic acid + Enzyme N6-(lipoyl)lysine <=> [Dihydrolipoyllysine-residue (2-methylpropanoyl)transferase] S-(2-methylbutanoyl)dihydrolipoyllysine + CO2 (R04225, EC 1.2.4.4). Catalysed by 2-oxoisovalerate dehydrogenase E1 component subunit alpha: A16_43810; 2-oxoisovalerate dehydrogenase E1 component subunit beta: A16_43800.
  Enzyme N6-(dihydrolipoyl)lysine + NAD+ <=> Enzyme N6-(lipoyl)lysine + NADH + H+ (R07618, EC 1.8.1.4). Catalysed by dihydrolipoyl dehydrogenase: A16_28080, A16_41830, A16_43820.

## Other genes on the map
  A16_57100: nitric-oxide synthase, bacterial [K00491; EC 1.14.14.47]
  A16_39980: phosphate acyltransferase [K03621; EC 2.3.1.274]
  A16_20210: aryl carrier protein AsbD [K24111]

## Modules complete in this genome
  Lysine biosynthesis, DAP aminotransferase pathway, aspartate => lysine (M00527)
  Valine/isoleucine biosynthesis, pyruvate => valine / 2-oxobutanoate => isoleucine (M00019)
  Cysteine biosynthesis, serine => cysteine (M00021)
  Shikimate pathway, phosphoenolpyruvate + erythrose-4P => chorismate (M00022)
  Tryptophan biosynthesis, chorismate => tryptophan (M00023)
  Riboflavin biosynthesis, plants and bacteria, GTP => riboflavin/FMN/FAD (M00125)
  C10-C20 isoprenoid biosynthesis, bacteria (M00364)
  Histidine biosynthesis, PRPP => histidine (M00026)
  Glyoxylate cycle (M00012)
  Menaquinone biosynthesis, chorismate (+ polyprenyl-PP) => menaquinol (M00116)
  Pantothenate biosynthesis, valine/L-aspartate => pantothenate (M00119)
  Threonine biosynthesis, aspartate => homoserine => threonine (M00018)
  C5 isoprenoid biosynthesis, non-mevalonate pathway (M00096)
  Leucine biosynthesis, 2-oxoisovalerate => 2-oxoisocaproate (M00432)
  Siroheme biosynthesis, glutamyl-tRNA => siroheme (M00846)
  dTDP-L-Rha biosynthesis, Glc-1P => dTDP-L-Rha (M00793)
  Petrobactin biosynthesis, spermidine => petrobactin (M01060)

## Related pathways
  Glycolysis / Gluconeogenesis; Citrate cycle (TCA cycle); Pentose phosphate pathway; Ascorbate and aldarate metabolism; Ubiquinone and other terpenoid-quinone biosynthesis; Arginine biosynthesis; Purine metabolism; Alanine, aspartate and glutamate metabolism; Glycine, serine and threonine metabolism; Monobactam biosynthesis; Cysteine and methionine metabolism; Valine, leucine and isoleucine degradation; Valine, leucine and isoleucine biosynthesis; Lysine biosynthesis; Penicillin and cephalosporin biosynthesis; Carbapenem biosynthesis; Histidine metabolism; Tryptophan metabolism; Phenylalanine, tyrosine and tryptophan biosynthesis; Novobiocin biosynthesis; Phenazine biosynthesis; Phosphonate and phosphinate metabolism; Cyanoamino acid metabolism; Starch and sucrose metabolism; Streptomycin biosynthesis; Polyketide sugar unit biosynthesis; Acarbose and validamycin biosynthesis; Glycerophospholipid metabolism; alpha-Linolenic acid metabolism; Glyoxylate and dicarboxylate metabolism; Butanoate metabolism; Riboflavin metabolism; Pantothenate and CoA biosynthesis; Porphyrin metabolism; Terpenoid backbone biosynthesis; Biosynthesis of various antibiotics; Biosynthesis of various plant secondary metabolites; Biosynthesis of siderophore group nonribosomal peptides
